One subsystem of 1316413.3 (emmamglass/Bacterial_Pathogens_GENRE_Database), a genome-scale metabolic model of Streptococcus salivarius: 6 reactions and 7 genes.
The model file names no subsystems; reactions are grouped by the subsystem or pathway that their identifiers have in BiGG, VMH, KEGG or MetaCyc, so a group may be only a fragment of its pathway.
Gene identifiers with a prefix, such as fbt:D770_25305, appear to be sequence matches in KEGG and can belong to other species.

1. Indole Acetamide Hydrolase, EC 3.5.1.4
   Indole-3-acetamide + H2O -> Indoleacetate + NH3  (cytosol)
   Genes: fbt:D770_25305 or ssah:HSISS4_00959 or vei:Veis_0353 or lagg:B0E33_10030

2. Acetyl-CoA:aralkylamine N-acetyltransferase, EC 2.3.1.87
   Serotonin + Acetyl-CoA -> N-Acetylserotonin + CoA + H+  (cytosol)
   Genes: pcm:AY601_2531

3. 2-Aminomuconate Aminohydrolase, EC 3.5.99.5
   o-Aminomuconate + H2O -> NH3 + 4-Oxalocrotonate  (cytosol)
   Genes: mmai:sS8_3505

4. Arylformamidase, EC 3.5.1.9
   N-Formylkynurenine + H2O <-> L-Kynurenine + Formate + H+  (cytosol)
   Genes: smu:SMU_1172c

5. Aryl-formylamine amidohydrolase, EC 3.5.1.9
   5-Hydroxy-N-formylkynurenine + H2O <-> 5-Hydroxykynurenine + Formate + H+  (cytosol)
   Genes: smu:SMU_1172c

6. N-Formylanthranilate amidohydrolase, EC 3.5.1.9
   Formylanthranilate + H2O <-> Formate + H+ + Anthranilate  (cytosol)
   Genes: smu:SMU_1172c

Subsystem: Tryptophan metabolism